One subsystem of SRR9220469.asm1 (Gibbons-Lab/2021_microbiome_course_data), a genome-scale metabolic model of an organism or community that the file does not name: 4 reactions and 1 gene.
The model file names no subsystems; reactions are grouped by the subsystem or pathway that their identifiers have in BiGG, VMH, KEGG or MetaCyc, so a group may be only a fragment of its pathway.

1. Hydroxymethylglutaryl CoA reductase, EC 1.1.1.34
   CoA + R Mevalonate + 2 NADP+ <-> 2 H+ + Hydroxymethylglutaryl CoA + 2 NADPH  (cytosol)

2. Mevalonate kinase  atp, EC 2.7.1.36
   ATP + R Mevalonate -> R 5 Phosphomevalonate + ADP + H+  (cytosol)
   Genes: k141_6_57

3. Phosphomevalonate kinase, EC 2.7.4.2
   R 5 Phosphomevalonate + ATP -> R 5 Diphosphomevalonate + ADP  (cytosol)

4. Diphosphomevalonate decarboxylase, EC 4.1.1.33
   R 5 Diphosphomevalonate + ATP -> ADP + CO2 + Isopentenyl diphosphate + Phosphate  (cytosol)

Subsystem: Sterol Biosynthesis